# Cysteine and methionine metabolism - Bacillus subtilis XF-1
KEGG pathway bsx00270
Organism: Bacillus subtilis XF-1 (Prokaryotes > Bacteria > Bacilli > Bacillus)
The steps and any description are KEGG's general ones. This genome's genes are matched to them by orthology.
Class: Metabolism > Amino acid metabolism

[Methionine biosynthesis, aspartate => homoserine => methionine (module M00017, complete in this genome)]
Step 1: L-Aspartate => 4-Phospho-L-aspartate. ATP + L-Aspartate <=> ADP + 4-Phospho-L-aspartate (R00480, EC 2.7.2.4). Catalysed by aspartate kinase: dapG (C663_1721), yclM (C663_0372), lysC (C663_2691).
Step 2: 4-Phospho-L-aspartate => L-Aspartate 4-semialdehyde. L-Aspartate 4-semialdehyde + Orthophosphate + NADP+ <=> 4-Phospho-L-aspartate + NADPH + H+ (R02291, EC 1.2.1.11). Catalysed by aspartate-semialdehyde dehydrogenase: asd (C663_1720).
Step 3: L-Aspartate 4-semialdehyde <=> L-Homoserine. L-Homoserine + NAD+ <=> L-Aspartate 4-semialdehyde + NADH + H+ (R01773, EC 1.1.1.3). Catalysed by homoserine dehydrogenase: hom (C663_3084). Alternatively: L-Homoserine + NADP+ <=> L-Aspartate 4-semialdehyde + NADPH + H+ (R01775, EC 1.1.1.3). Catalysed by homoserine dehydrogenase: hom.
Step 4: L-Homoserine <=> O-Succinyl-L-homoserine. Succinyl-CoA + L-Homoserine <=> CoA + O-Succinyl-L-homoserine (R01777, EC 2.3.1.46). Catalysed by homoserine O-succinyltransferase/O-acetyltransferase: metA (C663_2063).
Step 5: O-Succinyl-L-homoserine => L-Cystathionine. O-Succinyl-L-homoserine + L-Cysteine <=> L-Cystathionine + Succinate (R03260, EC 2.5.1.48). Catalysed by cystathionine gamma-synthase: metB (C663_1216).
Step 6: From the product of step 3: L-Homoserine => O-Phospho-L-homoserine. ATP + L-Homoserine <=> ADP + O-Phospho-L-homoserine (R01771, EC 2.7.1.39). Catalysed by homoserine kinase: thrB (C663_3082).
Step 7: O-Phospho-L-homoserine => L-Cystathionine. Reaction R13363. No gene is listed for this step.
Step 8: L-Cystathionine => L-Homocysteine. L-Cystathionine + H2O <=> L-Homocysteine + Ammonia + Pyruvate (R01286, EC 4.4.1.13). Catalysed by cysteine-S-conjugate beta-lyase: patB (C663_3004).
Step 9: L-Homocysteine => L-Methionine. 5-Methyltetrahydrofolate + L-Homocysteine <=> Tetrahydrofolate + L-Methionine (R00946, EC 2.1.1.13). Catalysed by methionine synthase / methylenetetrahydrofolate reductase (NADH): yitJ (C663_1125). Alternatively: 5-Methyltetrahydropteroyltri-L-glutamate + L-Homocysteine <=> Tetrahydropteroyltri-L-glutamate + L-Methionine (R04405, EC 2.1.1.14). Catalysed by 5-methyltetrahydropteroyltriglutamate--homocysteine methyltransferase: metE (C663_1357).

[Cysteine biosynthesis, serine => cysteine (module M00021, complete in this genome)]
Step 1: L-Serine <=> O-Acetyl-L-serine. L-Serine + Acetyl-CoA <=> O-Acetyl-L-serine + CoA (R00586, EC 2.3.1.30). Catalysed by serine O-acetyltransferase: cysE (C663_0095).
Step 2: O-Acetyl-L-serine + Hydrogen sulfide => L-Cysteine. O-Acetyl-L-serine + Hydrogen sulfide <=> L-Cysteine + Acetate (R00897, EC 2.5.1.47). Catalysed by cysteine synthase: cysK (C663_0074), ytkP (C663_2844).

[Methionine salvage pathway (module M00034, partly present)]
Step 1: L-Methionine => S-Adenosyl-L-methionine. Reaction R00177. No gene is listed for this step.
Step 2: S-Adenosyl-L-methionine => S-Adenosylmethioninamine. S-Adenosyl-L-methionine + H+ <=> S-Adenosylmethioninamine + CO2 (R00178, EC 4.1.1.50). Catalysed by S-adenosylmethionine decarboxylase: speH (C663_2746).
Step 3: S-Adenosylmethioninamine => 5'-Methylthioadenosine. S-Adenosylmethioninamine + Putrescine <=> 5'-Methylthioadenosine + Spermidine (R01920, EC 2.5.1.16). Catalysed by spermidine synthase: speE (C663_3655).
Step 4: 5'-Methylthioadenosine => 5-Methylthio-D-ribose. 5'-Methylthioadenosine + H2O <=> Adenine + 5-Methylthio-D-ribose (R01401, EC 3.2.2.9). Catalysed by adenosylhomocysteine nucleosidase: mtnN (C663_2564).
Step 5: 5-Methylthio-D-ribose => S-Methyl-5-thio-D-ribose 1-phosphate. ATP + 5-Methylthio-D-ribose <=> ADP + S-Methyl-5-thio-D-ribose 1-phosphate (R04143, EC 2.7.1.100). Catalysed by 5-methylthioribose kinase: mtnK (C663_1397).
- Alternative to steps 4-5: 5'-Methylthioadenosine => S-Methyl-5-thio-D-ribose 1-phosphate. 5'-Methylthioadenosine + Orthophosphate <=> Adenine + S-Methyl-5-thio-D-ribose 1-phosphate (R01402, EC 2.4.2.28). Catalysed by purine-nucleoside/S-methyl-5'-thioadenosine phosphorylase / adenosine deaminase: C663_1581.
Step 6: S-Methyl-5-thio-D-ribose 1-phosphate <=> S-Methyl-5-thio-D-ribulose 1-phosphate (R04420, EC 5.3.1.23). Catalysed by methylthioribose-1-phosphate isomerase: C663_1396.
Step 7: S-Methyl-5-thio-D-ribulose 1-phosphate => 2,3-Diketo-5-methylthiopentyl-1-phosphate. Reaction R07392. No gene is listed for this step.
Step 8: 2,3-Diketo-5-methylthiopentyl-1-phosphate <=> 2-Hydroxy-3-keto-5-methylthiopentenyl-1-phosphate (R07393, EC 5.3.2.5). Catalysed by 2,3-diketo-5-methylthiopentyl-1-phosphate enolase: mtnW (C663_1400).
Step 9: 2-Hydroxy-3-keto-5-methylthiopentenyl-1-phosphate => 1,2-Dihydroxy-5-(methylthio)pent-1-en-3-one. 2-Hydroxy-3-keto-5-methylthiopentenyl-1-phosphate + H2O <=> 1,2-Dihydroxy-5-(methylthio)pent-1-en-3-one + Orthophosphate (R07394, EC 3.1.3.87). Catalysed by 2-hydroxy-3-keto-5-methylthiopentenyl-1-phosphate phosphatase: mtnX (C663_1401).
Step 10: 1,2-Dihydroxy-5-(methylthio)pent-1-en-3-one => 4-Methylthio-2-oxobutanoic acid. 1,2-Dihydroxy-5-(methylthio)pent-1-en-3-one + Oxygen <=> 4-Methylthio-2-oxobutanoic acid + Formate (R07364, EC 1.13.11.54). Catalysed by 1,2-dihydroxy-3-keto-5-methylthiopentene dioxygenase: mtnD (C663_1403).
Step 11: 4-Methylthio-2-oxobutanoic acid <=> L-Methionine. L-Glutamine + 4-Methylthio-2-oxobutanoic acid <=> 2-Oxoglutaramate + L-Methionine (R12507, EC 2.6.1.117). Catalysed by L-glutamine---4-(methylsulfanyl)-2-oxobutanoate aminotransferase: mtnE (C663_1399).

[Cysteine biosynthesis, methionine => cysteine (module M00609, partly present)]
Step 1: L-Methionine => S-Adenosyl-L-methionine. Reaction R00177. No gene is listed for this step.
Step 2: S-Adenosyl-L-methionine <=> S-Adenosyl-L-homocysteine (R10404, EC 2.1.1.-). Catalysed by putative AdoMet-dependent methyltransferase: yrrT (C663_2565).
Step 3: S-Adenosyl-L-homocysteine => S-Ribosyl-L-homocysteine. S-Adenosyl-L-homocysteine + H2O <=> S-Ribosyl-L-homocysteine + Adenine (R00194, EC 3.2.2.9). Catalysed by adenosylhomocysteine nucleosidase: mtnN.
Step 4: S-Ribosyl-L-homocysteine => L-Homocysteine. S-Ribosyl-L-homocysteine <=> (S)-4,5-Dihydroxypentane-2,3-dione + L-Homocysteine (R01291, EC 4.4.1.21). Catalysed by S-ribosylhomocysteine lyase: luxS (C663_2916).
Step 5: L-Homocysteine => L-Cystathionine. O-Acetyl-L-serine + L-Homocysteine <=> L-Cystathionine + Acetate (R10305, EC 2.5.1.134). Catalysed by cystathionine beta-synthase (O-acetyl-L-serine): mccA (C663_2563).
Step 6: L-Cystathionine <=> L-Cysteine. L-Cystathionine + H2O <=> L-Cysteine + Ammonia + 2-Oxobutanoate (R01001, EC 4.4.1.1). Catalysed by cystathionine gamma-lyase / homocysteine desulfhydrase: mccB (C663_2562).

[Further reactions]
- 1,2-Dihydroxy-5-(methylthio)pent-1-en-3-one => 3-(Methylthio)propanoate. 1,2-Dihydroxy-5-(methylthio)pent-1-en-3-one + Oxygen <=> 3-(Methylthio)propanoate + Formate + CO (R07363, EC 1.13.11.53). Catalysed by 1,2-dihydroxy-3-keto-5-methylthiopentene dioxygenase: mtnD.
- L-Homocysteine => L-Methionine. S-Methyl-L-methionine + L-Homocysteine <=> 2 L-Methionine (R11063, EC 2.1.1.10). Catalysed by homocysteine S-methyltransferase: ybgG (C663_0229).
- L-Homoserine => O-Acetyl-L-homoserine. Acetyl-CoA + L-Homoserine <=> CoA + O-Acetyl-L-homoserine (R01776, EC 2.3.1.31). Catalysed by homoserine O-succinyltransferase/O-acetyltransferase: metA.
- O-Acetyl-L-homoserine => L-Homocysteine. O-Acetyl-L-homoserine + Thiosulfate + Thioredoxin + H+ <=> L-Homocysteine + Sulfite + Thioredoxin disulfide + Acetate (R02026). Catalysed by cystathionine gamma-synthase: metB.
- O-Acetyl-L-homoserine => L-Cystathionine. O-Acetyl-L-homoserine + L-Cysteine <=> L-Cystathionine + Acetate (R03217, EC 2.5.1.48). Catalysed by cystathionine gamma-synthase: metB.
- O-Succinyl-L-homoserine => 2-Oxobutanoate. O-Succinyl-L-homoserine + H2O <=> 2-Oxobutanoate + Succinate + Ammonia (R00999, EC 2.5.1.48). Catalysed by cystathionine gamma-synthase: metB.
- 2-Oxobutanoate <=> (S)-2-Aminobutanoate. (S)-2-Aminobutanoate + 2-Oxoglutarate <=> 2-Oxobutanoate + L-Glutamate (R10991, EC 2.6.1.42). Catalysed by branched-chain amino acid aminotransferase: ilvE (C663_0227), ywaA (C663_3768).
- O-Succinyl-L-homoserine => L-Homocysteine. O-Succinyl-L-homoserine + Hydrogen sulfide <=> L-Homocysteine + Succinate (R01288, EC 2.5.1.48). Catalysed by cystathionine gamma-synthase: metB.
- L-Cysteine <=> Pyruvate. L-Cysteine + H2O <=> Hydrogen sulfide + Pyruvate + Ammonia (R00782, EC 4.4.1.1, 4.4.1.13). Catalysed by cysteine-S-conjugate beta-lyase: patB; cystathionine gamma-lyase / homocysteine desulfhydrase: mccB.
- L-Cysteine => 3-Sulfino-L-alanine. L-Cysteine + Oxygen <=> 3-Sulfino-L-alanine (R00893, EC 1.13.11.20). Catalysed by cysteine dioxygenase: cdoA (C663_2966).
- 3-Sulfino-L-alanine => 3-Sulfinylpyruvate. 3-Sulfino-L-alanine + 2-Oxoglutarate <=> 3-Sulfinylpyruvate + L-Glutamate (R02619, EC 2.6.1.1). Catalysed by aspartate aminotransferase: aspB (C663_2110); aspartate aminotransferase: yhdR (C663_0981).
- Mercaptopyruvate => 3-Mercaptolactate. 3-Mercaptolactate + NAD+ <=> Mercaptopyruvate + NADH + H+ (R03104, EC 1.1.1.27). Catalysed by L-lactate dehydrogenase: ldh (C663_0295).
- L-Cysteine <=> Mercaptopyruvate. L-Cysteine + 2-Oxoglutarate <=> Mercaptopyruvate + Glutamate (R00896, EC 2.6.1.1). Catalysed by aspartate aminotransferase: aspB; aspartate aminotransferase: yhdR.
- L-Cysteate <=> 3-Sulfopyruvate. L-Cysteate + 2-Oxoglutarate <=> 3-Sulfopyruvate + L-Glutamate (R02433, EC 2.6.1.1). Catalysed by aspartate aminotransferase: aspB; aspartate aminotransferase: yhdR.
- L-Cysteine <=> D-Cysteine (R00903, EC 5.1.1.10). Catalysed by amino-acid racemase: racX (C663_3323).
- L-Cystine => Thiocysteine. L-Cystine + H2O <=> Pyruvate + Ammonia + Thiocysteine (R02408, EC 4.4.1.1, 4.4.1.13). Catalysed by cysteine-S-conjugate beta-lyase: patB; cystathionine gamma-lyase / homocysteine desulfhydrase: mccB.
- L-Serine => Dehydroalanine. L-Serine <=> Dehydroalanine + H2O (R00590, EC 4.3.1.17). Catalysed by L-serine dehydratase: sdaAB (C663_1629), sdaAA (C663_1630).
- O-Phospho-L-serine <=> 3-Phosphonooxypyruvate. O-Phospho-L-serine + 2-Oxoglutarate <=> 3-Phosphonooxypyruvate + L-Glutamate (R04173, EC 2.6.1.52). Catalysed by phosphoserine aminotransferase: serC (C663_1026).
- 3-Phosphonooxypyruvate <=> 3-Phospho-D-glycerate. 3-Phospho-D-glycerate + NAD+ <=> 3-Phosphonooxypyruvate + NADH + H+ (R01513, EC 1.1.1.95). Catalysed by D-3-phosphoglycerate dehydrogenase / 2-oxoglutarate reductase: serA (C663_2184), yoaD (C663_1919).
- O-Phospho-L-serine => L-Cysteine. O-Phospho-L-serine + Hydrogen sulfide <=> L-Cysteine + Orthophosphate (R07274, EC 2.5.1.47). Catalysed by cysteine synthase: cysK, ytkP.
- L-Methionine S-oxide => L-Methionine. L-Methionine + Thioredoxin disulfide + H2O <=> L-Methionine S-oxide + Thioredoxin (R02025, EC 1.8.4.14). Catalysed by L-methionine (R)-S-oxide reductase: C663_2810.
- (2R)-3-Sulfolactate <=> 3-Sulfopyruvate. (2R)-3-Sulfolactate + NAD+ <=> 3-Sulfopyruvate + NADH + H+ (R07136, EC 1.1.1.37). Catalysed by malate dehydrogenase: mdh (C663_2757).

[Modules complete in this genome]
- Cysteine biosynthesis, serine => cysteine (M00021)
- Methionine biosynthesis, aspartate => homoserine => methionine (M00017)
